Mergem of model_cgriseus translated to metanetx (mergem v1.1.0) (natJimenez/eukaryo_methods): Insect hormone biosynthesis
Organism: an organism or community that the file does not name
3 reactions and 15 genes.
The model file names no subsystems; reactions are grouped by the subsystem or pathway that their identifiers have in BiGG, VMH, KEGG or MetaCyc, so a group may be only a fragment of its pathway.

1. 2-trans,6-trans-Farnesal + NAD+ + H2O <=> Farnesoic acid + NADH + H+, EC 1.2.1.3
   2-trans,6-trans-Farnesal + NAD+ + H2O <=> NADH + Farnesoic acid + H+  (peroxisome)
   Genes: EGW04004_1 or EGW14282_1 or EGW01286_1 or EGW06556_1 or EGW12364_1 or EGV93843_1 or I79_000309 or EGW02517_1 or I79_000170 or EGW01285_1 or EGW07431_1 or EGW02516_1 or EGW14239_1 or EGV92911_1 or EGW07916_1
   KEGG R08146

2. 2-trans,6-trans-Farnesal + NAD+ + H2O <=> Farnesoic acid + NADH + H+, EC 1.2.1.3
   2-trans,6-trans-Farnesal + H2O + NAD+ <=> Farnesoic acid + H+ + NADH  (mitochondria)
   Genes: EGW07431_1 or EGW02517_1 or EGW14282_1 or EGW04004_1 or EGV93843_1 or EGW01285_1 or EGW06556_1 or EGW07916_1 or I79_000170 or EGW01286_1 or I79_000309 or EGW12364_1 or EGV92911_1 or EGW02516_1 or EGW14239_1
   KEGG R08146

3. 2-trans,6-trans-Farnesal + NAD+ + H2O <=> Farnesoic acid + NADH + H+, EC 1.2.1.3
   2-trans,6-trans-Farnesal + NAD+ + H2O <=> NADH + Farnesoic acid + H+  (cytoplasmic)
   Genes: EGW01286_1 or EGW04004_1 or EGV92911_1 or EGW02516_1 or I79_000309 or EGV93843_1 or EGW02517_1 or EGW06556_1 or EGW01285_1 or EGW12364_1 or EGW14239_1 or EGW07431_1 or EGW14282_1 or I79_000170 or EGW07916_1
   KEGG R08146

Genes: EGW04004_1, EGW14282_1, EGW01286_1, EGW06556_1, EGW12364_1, EGV93843_1, I79_000309, EGW02517_1, I79_000170, EGW01285_1, EGW07431_1, EGW02516_1, EGW14239_1, EGV92911_1, EGW07916_1